Redox Metabolism in an organism or community that the file does not name
Subsystem of SRR9274829.asm1 (Gibbons-Lab/2021_microbiome_course_data), a genome-scale metabolic model of an organism or community that the file does not name. It holds 5 reactions and 5 genes.
The model file names no subsystems; reactions are grouped by the subsystem or pathway that their identifiers have in BiGG, VMH, KEGG or MetaCyc, so a group may be only a fragment of its pathway.

reaction | equation | compartment | EC | gene rule | PMID
Aldehyde dehydrogenase  formaldehyde  NAD | Formaldehyde + H2O + NAD+ => Formate + 2 H+ + NADH | cytosol | 1.2.1.46 | k141_0_39 or k141_0_4 or k141_33_149 | -
FORMCOAL | ATP + CoA + Formate <=> AMP + Formyl-CoA(4-) + Diphosphate | cytosol | - | - | -
Formyl coa hydrolase | Formyl-CoA(4-) + H2O => CoA + Formate + H+ | cytosol | 3.1.2.10 | k141_33_38 | -
CMCBTFL | Carboxymycobactin T (R=8 carbon, final carbon is carboxyl group) [cytosol] + Iron (Fe3+) [extracellular space] => Iron(III) chelated carboxymycobactin T (R=8 carbon, final carbon is carboxyl group) [cytosol] | several | - | k141_42_13 | -
CMCBTFU | Iron(III) chelated carboxymycobactin T (R=8 carbon, final carbon is carboxyl group) => Carboxymycobactin T (R=8 carbon, final carbon is carboxyl group) + Iron (Fe3+) + H+ | cytosol | - | k141_42_13 | -

Genes: k141_0_39, k141_0_4, k141_33_149, k141_42_13, k141_33_38